Exchange and demand reactions in Corynebacterium riegelii
Subsystem of 156976.3 (emmamglass/ProbioticsAndWomensHealth), a genome-scale metabolic model of Corynebacterium riegelii. It holds 53 reactions.

Boundary reactions, extracellular, both ways: L-Methionine; L-Phenylalanine; Citrulline; L-Proline; Cl-; K+; L-Tryptophan; Thiamin; Cytidine; L-Tyrosine; L-Valine; Co2+; Thyminose; Fe2+; Ca2+; PAN; BIOT; Riboflavin; Oxaloacetate; Citrate; Adenosine; Mg; Trithionate; Mn2+; Na+; Phosphate; L-Cysteine; Nitrate; Tetrathionate; Pyridoxol; Guanosine; Folate; L-Leucine; Ubiquinol-8; H+; H2O; Sulfite; Nitrite; methymenaquinol 7; L-Alanine; L-Arginine; L-Asparagine; L-Aspartate; L-Glutamine; L-Glutamate; Glycine; L-Histidine; L-Isoleucine; L-Lysine; L-Serine; L-Threonine; D-Glucose.

Boundary reactions, cytosol, leaves the system: Biomass.